One subsystem of AGORA2 Streptococcus mutans R221, a genome-scale metabolic model of Streptococcus mutans R221, version 2.01: 4 reactions and 5 genes.

- NAD+ + All-trans-Retinol <=> H+ + NADH + All-trans-Retinal in the cytosol. Retinol Dehydrogenase (All-Trans) (EC 1.1.1.1, 1.1.1.105), encoded by SMU107_RS07165 or SMU107_RS01480.
- All-trans-Retinol <=> 11-cis-retinol in the cytosol. Retinol Isomerase (11-Cis) (EC 5.2.1.7), encoded by WP_002266075.1.
- Palmitoyl-CoA (n-C16:0CoA) + 11-cis-retinol <=> 11-Cis-Retinyl-Palmitate + CoA in the cytosol. Long-Chain-Alcohol O-Fatty-Acyltransferase (EC 2.3.1.75, 2.3.1.76, 2.3.1.135), encoded by pta [WP_002267685.1] or SMU107_RS04745.
- Acyl coenzyme A + All-trans-Retinol <=> Retinyl Ester + CoA + H+ in the cytosol. Acyl-CoA:retinol O-acyltransferase, encoded by SMU107_RS04745 or pta [WP_002267685.1].

Subsystem: Vitamin A metabolism